G_Glycerolipid metabolism in an organism or community that the file does not name (part 1 of 4)
Subsystem of redball (asaldivar93/haematococcus_lacustris), a genome-scale metabolic model of an organism or community that the file does not name. It holds 359 reactions and 71 genes.

- Glycerol 3-phosphate + Palmitoyl-ACP (n-C16:0ACP) -> 1-hexadecanoyl-sn-glycerol 3-phosphate + acyl carrier protein in the chloroplast. glycerol-3-phosphate acyltransferase (C16:0) (EC 2.3.1.15), no gene assigned.
- 1-hexadecanoyl-sn-glycerol 3-phosphate + cis-octadec-9-enoyl-[acyl-carrier protein] ((9Z)-n-C18:1) -> acyl carrier protein + 1-hexadecanoyl,2-(9Z)-octadecenoyl-sn-glycerol 3-phosphate in the chloroplast. 1-hexadecanoyl-sn-glycerol 3-phosphate O-acyltransferase ((9Z)-C18:1) (ACP substrate), no gene assigned.
- H2O + 1-hexadecanoyl,2-(9Z)-octadecenoyl-sn-glycerol 3-phosphate -> 1,2-Diacyl-sn-glycerol (1-hexadecanoyl,2-(9Z)-octadecenoyl, 16:0/18:1(9Z)) + Phosphate in the chloroplast. phosphatidate phosphatase (16:0/18:1(9Z)), chloroplast, no gene assigned.
- 1,2-Diacyl-sn-glycerol (1-hexadecanoyl,2-(9Z)-octadecenoyl, 16:0/18:1(9Z)) + ATP -> ADP + H+ + 1-hexadecanoyl,2-(9Z)-octadecenoyl-sn-glycerol 3-phosphate in the chloroplast. diacylglycerol kinase (16:0/18:1(9Z)), chloroplast, encoded by KAJ9505676.1 or KAJ9525409.1 or KAJ9527096.1 or KAJ9527491.1.
- 1-hexadecanoyl-sn-glycerol 3-phosphate + Palmitoyl-ACP (n-C16:0ACP) -> acyl carrier protein + 1,2-dihexadecanoyl-sn-glycerol 3-phosphate in the chloroplast. 1-hexadecanoyl-sn-glycerol 3-phosphate O-acyltransferase (n-C16:0) (ACP substrate) (EC 2.3.1.51), no gene assigned.
- H2O + 1,2-dihexadecanoyl-sn-glycerol 3-phosphate -> 1,2-Diacyl-sn-glycerol (dihexadecanoyl, n-C16:0) + Phosphate in the chloroplast. Phosphatidate phosphatase (n-C16:0) (EC 3.1.3.4), no gene assigned.
- 1,2-Diacyl-sn-glycerol (dihexadecanoyl, n-C16:0) + ATP -> ADP + H+ + 1,2-dihexadecanoyl-sn-glycerol 3-phosphate in the chloroplast. diacylglycerol kinase (n-C16:0) (EC 2.7.1.107), encoded by KAJ9505676.1 or KAJ9525409.1 or KAJ9527096.1 or KAJ9527491.1.
- 1,2-Diacyl-sn-glycerol (dihexadecanoyl, n-C16:0) + UDP-6-sulfoquinovose -> H+ + Sulfoquinovosyldiacylglycerol (dihexadecanoyl, n-C16:0) + UDP in the chloroplast. sulfolipid synthase (16:0/16:0), encoded by KAJ9515791.1 or KAJ9516002.1 or KAJ9516133.1.
- Glycerol 3-phosphate + Octadecanoyl-ACP (n-C18:0ACP) -> 1-octadecanoyl-sn-glycerol 3-phosphate + acyl carrier protein in the chloroplast. glycerol-3-phosphate acyltransferase (C18:0) (EC 2.3.1.15), no gene assigned.
- 1-octadecanoyl-sn-glycerol 3-phosphate + cis-octadec-9-enoyl-[acyl-carrier protein] ((9Z)-n-C18:1) -> acyl carrier protein + 1-octadecanoyl,2-(9Z)-octadecenoyl-sn-glycerol 3-phosphate in the chloroplast. 1-octadecanoyl-sn-glycerol 3-phosphate O-acyltransferase ((9Z)-C18:1) (ACP substrate), no gene assigned.
- H2O + 1-octadecanoyl,2-(9Z)-octadecenoyl-sn-glycerol 3-phosphate -> 1,2-Diacyl-sn-glycerol (1-octadecanoyl,2-(9Z)-octadecenoyl, 18:0/18:1(9Z)) + Phosphate in the chloroplast. phosphatidate phosphatase (18:0/18:1(9Z)), chloroplast, no gene assigned.
- 1,2-Diacyl-sn-glycerol (1-octadecanoyl,2-(9Z)-octadecenoyl, 18:0/18:1(9Z)) + ATP -> ADP + H+ + 1-octadecanoyl,2-(9Z)-octadecenoyl-sn-glycerol 3-phosphate in the chloroplast. diacylglycerol kinase (18:0/18:1(9Z)), chloroplast, encoded by KAJ9505676.1 or KAJ9525409.1 or KAJ9527096.1 or KAJ9527491.1.
- Glycerol 3-phosphate + cis-octadec-9-enoyl-[acyl-carrier protein] ((9Z)-n-C18:1) -> 1-octadec-9-enoyl-sn-glycerol 3-phosphate + acyl carrier protein in the chloroplast. glycerol-3-phosphate acyltransferase ((9Z)-C18:1), no gene assigned.
- 1-octadec-9-enoyl-sn-glycerol 3-phosphate + Palmitoyl-ACP (n-C16:0ACP) -> acyl carrier protein + 1-(9Z)-octadecenoyl,2-hexadecanoyl-sn-glycerol 3-phosphate in the chloroplast. 1-octadec-9-enoyl-sn-glycerol 3-phosphateO-acyltransferase (n-C16:0) (ACP substrate), no gene assigned.
- H2O + 1-(9Z)-octadecenoyl,2-hexadecanoyl-sn-glycerol 3-phosphate -> 1,2-Diacyl-sn-glycerol (1-(9Z)-octadecenoyl,2-hexadecanoyl, 18:1(9Z)/16:0) + Phosphate in the chloroplast. phosphatidate phosphatase (18:1(9Z)/16:0), no gene assigned.
- 1,2-Diacyl-sn-glycerol (1-(9Z)-octadecenoyl,2-hexadecanoyl, 18:1(9Z)/16:0) + ATP -> ADP + H+ + 1-(9Z)-octadecenoyl,2-hexadecanoyl-sn-glycerol 3-phosphate in the chloroplast. diacylglycerol kinase (18:1(9Z)/16:0), encoded by KAJ9505676.1 or KAJ9525409.1 or KAJ9527096.1 or KAJ9527491.1.
- 1,2-Diacyl-sn-glycerol (1-(9Z)-octadecenoyl,2-hexadecanoyl, 18:1(9Z)/16:0) + UDP-galactose -> H+ + Monogalactosyldiacylglycerol (1-(9Z)-octadecenoyl,2-hexadecanoyl, 18:1(9Z)/16:0) + UDP in the chloroplast. monogalactosyldiacylglycerol synthase (18:1(9Z)/16:0), no gene assigned.
- Monogalactosyldiacylglycerol (1-(9Z)-octadecenoyl,2-hexadecanoyl, 18:1(9Z)/16:0) + UDP-galactose -> Digalactosyldiacylglycerol (1-(9Z)-octadecenoyl,2-hexadecanoyl, 18:1(9Z)/16:0) + H+ + UDP in the chloroplast. digalactosyldiacylglycerol synthase (18:1(9Z)/16:0), encoded by KAJ9525191.1 or KAJ9525309.1.
- Digalactosyldiacylglycerol (1-(9Z)-octadecenoyl,2-hexadecanoyl, 18:1(9Z)/16:0) + 2 Reduced ferredoxin + 2 H+ + O2 -> Digalactosyldiacylglycerol (1-(9Z)-octadecenoyl,2-(7Z)-hexadecenoyl, 18:1(9Z)/16:1(7Z)) + 2 Oxidized ferredoxin + 2 H2O in the chloroplast. digalatcosyldiacylglycerol palmitate delta7-desaturase (18:1(9Z)/16:1(7Z)), encoded by KAJ9506293.1 or KAJ9520820.1 or (KAJ9530244.1 and KAJ9511307.1) or KAJ9511330.1.
- Digalactosyldiacylglycerol (1-(9Z)-octadecenoyl,2-(7Z)-hexadecenoyl, 18:1(9Z)/16:1(7Z)) + H2O -> D-Galactose + Monogalactosyldiacylglycerol (1-(9Z)-octadecenoyl,2-(7Z)-hexadecenoyl, 18:1(9Z)/16:1(7Z)) in the chloroplast. digalactosyl-diacylglycerol galactohydrolase (18:1(9Z)/16:1(7Z)), encoded by KAJ9520902.1 or KAJ9521015.1 or KAJ9520902.1 or KAJ9521015.1.
- 2 Reduced ferredoxin + 2 H+ + Monogalactosyldiacylglycerol (1-(9Z)-octadecenoyl,2-(7Z)-hexadecenoyl, 18:1(9Z)/16:1(7Z)) + O2 -> 2 Oxidized ferredoxin + 2 H2O + Monogalactosyldiacylglycerol (1-(9Z)-octadecenoyl,2-(7Z,10Z)-hexadecadienoyl, 18:1(9Z)/16:2(7Z,10Z)) in the chloroplast. omega-6 desaturase (18:1(9Z)/16:2(7Z,10Z)) (MGDG), encoded by KAJ9514549.1 or KAJ9517723.1 or KAJ9518868.1 or KAJ9520879.1 or KAJ9521007.1 or KAJ9521241.1 or KAJ9530382.1 or KAJ9530495.1.
- 2 Reduced ferredoxin + 2 H+ + Monogalactosyldiacylglycerol (1-(9Z)-octadecenoyl,2-(7Z,10Z)-hexadecadienoyl, 18:1(9Z)/16:2(7Z,10Z)) + O2 -> 2 Oxidized ferredoxin + 2 H2O + Monogalactosyldiacylglycerol (1-(9Z)-octadecenoyl,2-(7Z,10Z,13Z)-hexadecatrienoyl, 18:1(9Z)/16:3(7Z,10Z,13Z)) in the chloroplast. omega-3 desaturase (18:1(9Z)/16:3(7Z,10Z,13Z)) (MGDG), encoded by KAJ9514549.1 or KAJ9517723.1 or KAJ9518868.1 or KAJ9520879.1 or KAJ9521007.1 or KAJ9521241.1 or KAJ9530382.1 or KAJ9530495.1.
- 2 Reduced ferredoxin + 2 H+ + Monogalactosyldiacylglycerol (1-(9Z)-octadecenoyl,2-(7Z,10Z,13Z)-hexadecatrienoyl, 18:1(9Z)/16:3(7Z,10Z,13Z)) + O2 -> 2 Oxidized ferredoxin + 2 H2O + Monogalactosyldiacylglycerol (1-(9Z)-octadecenoyl,2-(4Z,7Z,10Z,13Z)-hexadecatetraenoyl, 18:1(9Z)/16:4(4Z,7Z,10Z,13Z)) in the chloroplast. monogalatcosyldiacylglycerol 16-carbon delta4-desaturase (18:1(9Z)/16:4(4Z,7Z,10Z,13Z)), encoded by KAJ9511307.1 or KAJ9511330.1.
- 2 Reduced ferredoxin + 2 H+ + Monogalactosyldiacylglycerol (1-(9Z)-octadecenoyl,2-(4Z,7Z,10Z,13Z)-hexadecatetraenoyl, 18:1(9Z)/16:4(4Z,7Z,10Z,13Z)) + O2 -> 2 Oxidized ferredoxin + 2 H2O + Monogalactosyldiacylglycerol (1-(9Z,12Z)-octadecadienoyl,2-(4Z,7Z,10Z,13Z)-hexadecatetraenoyl, 18:2(9Z,12Z)/16:4(4Z,7Z,10Z,13Z)) in the chloroplast. omega-6 desaturase (18:2(9Z,12Z)/16:4(4Z,7Z,10Z,13Z)), encoded by KAJ9514549.1 or KAJ9517723.1 or KAJ9518868.1 or KAJ9520879.1 or KAJ9521007.1 or KAJ9521241.1 or KAJ9530382.1 or KAJ9530495.1.
- 2 Reduced ferredoxin + 2 H+ + Monogalactosyldiacylglycerol (1-(9Z,12Z)-octadecadienoyl,2-(4Z,7Z,10Z,13Z)-hexadecatetraenoyl, 18:2(9Z,12Z)/16:4(4Z,7Z,10Z,13Z)) + O2 -> 2 Oxidized ferredoxin + 2 H2O + Monogalactosyldiacylglycerol (1-(9Z,12Z,15Z)-octadecatrienoyl,2-(4Z,7Z,10Z,13Z)-hexadecatetraenoyl, 18:3(9Z,12Z,15Z)/16:4(4Z,7Z,10Z,13Z)) in the chloroplast. omega-3 desaturase (18:3(9Z,12Z,15Z)/16:4(4Z,7Z,10Z,13Z)) (MGDG), encoded by KAJ9514549.1 or KAJ9517723.1 or KAJ9518868.1 or KAJ9520879.1 or KAJ9521007.1 or KAJ9521241.1 or KAJ9530382.1 or KAJ9530495.1.
- 2 Reduced ferredoxin + 2 H+ + Monogalactosyldiacylglycerol (1-(9Z)-octadecenoyl,2-(7Z,10Z,13Z)-hexadecatrienoyl, 18:1(9Z)/16:3(7Z,10Z,13Z)) + O2 -> 2 Oxidized ferredoxin + 2 H2O + Monogalactosyldiacylglycerol (1-(9Z,12Z)-octadecadienoyl,2-(7Z,10Z,13Z)-hexadecatrienoyl, 18:2(9Z,12Z)/16:3(7Z,10Z,13Z)) in the chloroplast. omega-6 desaturase (18:2(9Z,12Z)/16:3(7Z,10Z,13Z)) (MGDG), encoded by KAJ9514549.1 or KAJ9517723.1 or KAJ9518868.1 or KAJ9520879.1 or KAJ9521007.1 or KAJ9521241.1 or KAJ9530382.1 or KAJ9530495.1.
- 2 Reduced ferredoxin + 2 H+ + Monogalactosyldiacylglycerol (1-(9Z,12Z)-octadecadienoyl,2-(7Z,10Z,13Z)-hexadecatrienoyl, 18:2(9Z,12Z)/16:3(7Z,10Z,13Z)) + O2 -> 2 Oxidized ferredoxin + 2 H2O + Monogalactosyldiacylglycerol (1-(9Z,12Z)-octadecadienoyl,2-(4Z,7Z,10Z,13Z)-hexadecatetraenoyl, 18:2(9Z,12Z)/16:4(4Z,7Z,10Z,13Z)) in the chloroplast. monogalatcosyldiacylglycerol 16-carbon delta4-desaturase (18:2(9Z,12Z)/16:4(4Z,7Z,10Z,13Z)), encoded by KAJ9511307.1 or KAJ9511330.1.
- 2 Reduced ferredoxin + 2 H+ + Monogalactosyldiacylglycerol (1-(9Z,12Z)-octadecadienoyl,2-(7Z,10Z,13Z)-hexadecatrienoyl, 18:2(9Z,12Z)/16:3(7Z,10Z,13Z)) + O2 -> 2 Oxidized ferredoxin + 2 H2O + Monogalactosyldiacylglycerol (1-(9Z,12Z,15Z)-octadecatrienoyl,2-(7Z,10Z,13Z)-hexadecatrienoyl, 18:3(9Z,12Z,15Z)/16:3(7Z,10Z,13Z)) in the chloroplast. omega-3 desaturase (18:3(9Z,12Z,15Z)/16:3(7Z,10Z,13Z)) (MGDG), encoded by KAJ9514549.1 or KAJ9517723.1 or KAJ9518868.1 or KAJ9520879.1 or KAJ9521007.1 or KAJ9521241.1 or KAJ9530382.1 or KAJ9530495.1.
- 2 Reduced ferredoxin + 2 H+ + Monogalactosyldiacylglycerol (1-(9Z,12Z,15Z)-octadecatrienoyl,2-(7Z,10Z,13Z)-hexadecatrienoyl, 18:3(9Z,12Z,15Z)/16:3(7Z,10Z,13Z)) + O2 -> 2 Oxidized ferredoxin + 2 H2O + Monogalactosyldiacylglycerol (1-(9Z,12Z,15Z)-octadecatrienoyl,2-(4Z,7Z,10Z,13Z)-hexadecatetraenoyl, 18:3(9Z,12Z,15Z)/16:4(4Z,7Z,10Z,13Z)) in the chloroplast. omega-3 desaturase (18:3(9Z,12Z,15Z)/16:4(4Z,7Z,10Z,13Z)) (MGDG), encoded by KAJ9514549.1 or KAJ9517723.1 or KAJ9518868.1 or KAJ9520879.1 or KAJ9521007.1 or KAJ9521241.1 or KAJ9530382.1 or KAJ9530495.1.
- 2 Reduced ferredoxin + 2 H+ + Monogalactosyldiacylglycerol (1-(9Z)-octadecenoyl,2-(7Z,10Z)-hexadecadienoyl, 18:1(9Z)/16:2(7Z,10Z)) + O2 -> 2 Oxidized ferredoxin + 2 H2O + Monogalactosyldiacylglycerol (1-(9Z,12Z)-octadecadienoyl,2-(7Z,10Z)-hexadecadienoyl, 18:2(9Z,12Z)/16:2(7Z,10Z)) in the chloroplast. omega-6 desaturase (18:2(9Z,12Z)/16:2(7Z,10Z)) (MGDG), encoded by KAJ9514549.1 or KAJ9517723.1 or KAJ9518868.1 or KAJ9520879.1 or KAJ9521007.1 or KAJ9521241.1 or KAJ9530382.1 or KAJ9530495.1.
- 2 Reduced ferredoxin + 2 H+ + Monogalactosyldiacylglycerol (1-(9Z,12Z)-octadecadienoyl,2-(7Z,10Z)-hexadecadienoyl, 18:2(9Z,12Z)/16:2(7Z,10Z)) + O2 -> 2 Oxidized ferredoxin + 2 H2O + Monogalactosyldiacylglycerol (1-(9Z,12Z)-octadecadienoyl,2-(4Z,7Z,10Z)-hexadecatrienoyl, 18:2(9Z,12Z)/16:3(4Z,7Z,10Z)) in the chloroplast. monogalatcosyldiacylglycerol 16-carbon delta4-desaturase (18:2(9Z,12Z)/16:3(4Z,7Z,10Z)), encoded by KAJ9511307.1 or KAJ9511330.1.
- 2 Reduced ferredoxin + 2 H+ + Monogalactosyldiacylglycerol (1-(9Z,12Z)-octadecadienoyl,2-(4Z,7Z,10Z)-hexadecatrienoyl, 18:2(9Z,12Z)/16:3(4Z,7Z,10Z)) + O2 -> 2 Oxidized ferredoxin + 2 H2O + Monogalactosyldiacylglycerol (1-(9Z,12Z)-octadecadienoyl,2-(4Z,7Z,10Z,13Z)-hexadecatetraenoyl, 18:2(9Z,12Z)/16:4(4Z,7Z,10Z,13Z)) in the chloroplast. omega-3 desaturase (18:2(9Z,12Z)/16:4(4Z,7Z,10Z,13Z)), encoded by KAJ9514549.1 or KAJ9517723.1 or KAJ9518868.1 or KAJ9520879.1 or KAJ9521007.1 or KAJ9521241.1 or KAJ9530382.1 or KAJ9530495.1.
- 2 Reduced ferredoxin + 2 H+ + Monogalactosyldiacylglycerol (1-(9Z,12Z)-octadecadienoyl,2-(4Z,7Z,10Z)-hexadecatrienoyl, 18:2(9Z,12Z)/16:3(4Z,7Z,10Z)) + O2 -> 2 Oxidized ferredoxin + 2 H2O + Monogalactosyldiacylglycerol (1-(9Z,12Z,15Z)-octadecatrienoyl,2-(4Z,7Z,10Z)-hexadecatrienoyl, 18:3(9Z,12Z,15Z)/16:3(4Z,7Z,10Z)) in the chloroplast. omega-3 desaturase (18:3(9Z,12Z,15Z)/16:3(4Z,7Z,10Z)) (MGDG), encoded by KAJ9514549.1 or KAJ9517723.1 or KAJ9518868.1 or KAJ9520879.1 or KAJ9521007.1 or KAJ9521241.1 or KAJ9530382.1 or KAJ9530495.1.
- 2 Reduced ferredoxin + 2 H+ + Monogalactosyldiacylglycerol (1-(9Z,12Z,15Z)-octadecatrienoyl,2-(4Z,7Z,10Z)-hexadecatrienoyl, 18:3(9Z,12Z,15Z)/16:3(4Z,7Z,10Z)) + O2 -> 2 Oxidized ferredoxin + 2 H2O + Monogalactosyldiacylglycerol (1-(9Z,12Z,15Z)-octadecatrienoyl,2-(4Z,7Z,10Z,13Z)-hexadecatetraenoyl, 18:3(9Z,12Z,15Z)/16:4(4Z,7Z,10Z,13Z)) in the chloroplast. monogalatcosyldiacylglycerol 16-carbon delta4-desaturase (18:3(9Z,12Z,15Z)/16:4(4Z,7Z,10Z,13Z)), encoded by KAJ9511307.1 or KAJ9511330.1.
- 2 Reduced ferredoxin + 2 H+ + Monogalactosyldiacylglycerol (1-(9Z,12Z)-octadecadienoyl,2-(7Z,10Z)-hexadecadienoyl, 18:2(9Z,12Z)/16:2(7Z,10Z)) + O2 -> 2 Oxidized ferredoxin + 2 H2O + Monogalactosyldiacylglycerol (1-(9Z,12Z)-octadecadienoyl,2-(7Z,10Z,13Z)-hexadecatrienoyl, 18:2(9Z,12Z)/16:3(7Z,10Z,13Z)) in the chloroplast. omega-3 desaturase (18:2(9Z,12Z)/16:3(7Z,10Z,13Z)) (MGDG), encoded by KAJ9514549.1 or KAJ9517723.1 or KAJ9518868.1 or KAJ9520879.1 or KAJ9521007.1 or KAJ9521241.1 or KAJ9530382.1 or KAJ9530495.1.
- 2 Reduced ferredoxin + 2 H+ + Monogalactosyldiacylglycerol (1-(9Z,12Z)-octadecadienoyl,2-(7Z,10Z)-hexadecadienoyl, 18:2(9Z,12Z)/16:2(7Z,10Z)) + O2 -> 2 Oxidized ferredoxin + 2 H2O + Monogalactosyldiacylglycerol (1-(9Z,12Z,15Z)-octadecatrienoyl,2-(7Z,10Z)-hexadecadienoyl, 18:3(9Z,12Z,15Z)/16:2(7Z,10Z)) in the chloroplast. omega-3 desaturase (18:3(9Z,12Z,15Z)/16:2(7Z,10Z)) (MGDG), encoded by KAJ9514549.1 or KAJ9517723.1 or KAJ9518868.1 or KAJ9520879.1 or KAJ9521007.1 or KAJ9521241.1 or KAJ9530382.1 or KAJ9530495.1.
- 2 Reduced ferredoxin + 2 H+ + Monogalactosyldiacylglycerol (1-(9Z,12Z,15Z)-octadecatrienoyl,2-(7Z,10Z)-hexadecadienoyl, 18:3(9Z,12Z,15Z)/16:2(7Z,10Z)) + O2 -> 2 Oxidized ferredoxin + 2 H2O + Monogalactosyldiacylglycerol (1-(9Z,12Z,15Z)-octadecatrienoyl,2-(4Z,7Z,10Z)-hexadecatrienoyl, 18:3(9Z,12Z,15Z)/16:3(4Z,7Z,10Z)) in the chloroplast. monogalatcosyldiacylglycerol 16-carbon delta4-desaturase (18:3(9Z,12Z,15Z)/16:3(4Z,7Z,10Z)), encoded by KAJ9511307.1 or KAJ9511330.1.
- 2 Reduced ferredoxin + 2 H+ + Monogalactosyldiacylglycerol (1-(9Z,12Z,15Z)-octadecatrienoyl,2-(7Z,10Z)-hexadecadienoyl, 18:3(9Z,12Z,15Z)/16:2(7Z,10Z)) + O2 -> 2 Oxidized ferredoxin + 2 H2O + Monogalactosyldiacylglycerol (1-(9Z,12Z,15Z)-octadecatrienoyl,2-(7Z,10Z,13Z)-hexadecatrienoyl, 18:3(9Z,12Z,15Z)/16:3(7Z,10Z,13Z)) in the chloroplast. omega-3 desaturase (18:3(9Z,12Z,15Z)/16:3(7Z,10Z,13Z)) (MGDG), encoded by KAJ9514549.1 or KAJ9517723.1 or KAJ9518868.1 or KAJ9520879.1 or KAJ9521007.1 or KAJ9521241.1 or KAJ9530382.1 or KAJ9530495.1.
- 2 Reduced ferredoxin + 2 H+ + Monogalactosyldiacylglycerol (1-(9Z)-octadecenoyl,2-(7Z)-hexadecenoyl, 18:1(9Z)/16:1(7Z)) + O2 -> 2 Oxidized ferredoxin + 2 H2O + Monogalactosyldiacylglycerol (1-(9Z,12Z)-octadecadienoyl,2-(7Z)-hexadecenoyl, 18:2(9Z,12Z)/16:1(7Z)) in the chloroplast. omega-6 desaturase (18:2(9Z,12Z)/16:1(7Z)) (MGDG), encoded by KAJ9514549.1 or KAJ9517723.1 or KAJ9518868.1 or KAJ9520879.1 or KAJ9521007.1 or KAJ9521241.1 or KAJ9530382.1 or KAJ9530495.1.
- 2 Reduced ferredoxin + 2 H+ + Monogalactosyldiacylglycerol (1-(9Z,12Z)-octadecadienoyl,2-(7Z)-hexadecenoyl, 18:2(9Z,12Z)/16:1(7Z)) + O2 -> 2 Oxidized ferredoxin + 2 H2O + Monogalactosyldiacylglycerol (1-(9Z,12Z)-octadecadienoyl,2-(7Z,10Z)-hexadecadienoyl, 18:2(9Z,12Z)/16:2(7Z,10Z)) in the chloroplast. omega-6 desaturase (18:2(9Z,12Z)/16:2(7Z,10Z)) (MGDG), encoded by KAJ9514549.1 or KAJ9517723.1 or KAJ9518868.1 or KAJ9520879.1 or KAJ9521007.1 or KAJ9521241.1 or KAJ9530382.1 or KAJ9530495.1.
- Digalactosyldiacylglycerol (1-(9Z)-octadecenoyl,2-(7Z)-hexadecenoyl, 18:1(9Z)/16:1(7Z)) + 2 Reduced ferredoxin + 2 H+ + O2 -> Digalactosyldiacylglycerol (1-(9Z)-octadecenoyl,2-(7Z,10Z)-hexadecadienoyl, 18:1(9Z)/16:2(7Z,10Z)) + 2 Oxidized ferredoxin + 2 H2O in the chloroplast. omega-6 desaturase (18:1(9Z)/16:2(7Z,10Z)) (DGDG), encoded by KAJ9514549.1 or KAJ9517723.1 or KAJ9518868.1 or KAJ9520879.1 or KAJ9521007.1 or KAJ9521241.1 or KAJ9530382.1 or KAJ9530495.1.
- Digalactosyldiacylglycerol (1-(9Z)-octadecenoyl,2-(7Z,10Z)-hexadecadienoyl, 18:1(9Z)/16:2(7Z,10Z)) + 2 Reduced ferredoxin + 2 H+ + O2 -> Digalactosyldiacylglycerol (1-(9Z)-octadecenoyl,2-(4Z,7Z,10Z)-hexadecatrienoyl, 18:1(9Z)/16:3(4Z,7Z,10Z)) + 2 Oxidized ferredoxin + 2 H2O in the chloroplast. digalatcosyldiacylglycerol 16-carbon delta4-desaturase (18:1(9Z)/16:3(4Z,7Z,10Z)), encoded by KAJ9511307.1 or KAJ9511330.1.
- Digalactosyldiacylglycerol (1-(9Z)-octadecenoyl,2-(4Z,7Z,10Z)-hexadecatrienoyl, 18:1(9Z)/16:3(4Z,7Z,10Z)) + 2 Reduced ferredoxin + 2 H+ + O2 -> Digalactosyldiacylglycerol (1-(9Z,12Z)-octadecadienoyl,2-(4Z,7Z,10Z)-hexadecatrienoyl, 18:2(9Z,12Z)/16:3(4Z,7Z,10Z)) + 2 Oxidized ferredoxin + 2 H2O in the chloroplast. omega-6 desaturase (18:2(9Z,12Z)/16:3(4Z,7Z,10Z)), encoded by KAJ9514549.1 or KAJ9517723.1 or KAJ9518868.1 or KAJ9520879.1 or KAJ9521007.1 or KAJ9521241.1 or KAJ9530382.1 or KAJ9530495.1.
- Digalactosyldiacylglycerol (1-(9Z,12Z)-octadecadienoyl,2-(4Z,7Z,10Z)-hexadecatrienoyl, 18:2(9Z,12Z)/16:3(4Z,7Z,10Z)) + H2O -> D-Galactose + Monogalactosyldiacylglycerol (1-(9Z,12Z)-octadecadienoyl,2-(4Z,7Z,10Z)-hexadecatrienoyl, 18:2(9Z,12Z)/16:3(4Z,7Z,10Z)) in the chloroplast. digalactosyl-diacylglycerol galactohydrolase (18:2(9Z,12Z)/16:3(4Z,7Z,10Z)), encoded by KAJ9520902.1 or KAJ9521015.1 or KAJ9520902.1 or KAJ9521015.1.
- Digalactosyldiacylglycerol (1-(9Z,12Z)-octadecadienoyl,2-(4Z,7Z,10Z)-hexadecatrienoyl, 18:2(9Z,12Z)/16:3(4Z,7Z,10Z)) + 2 Reduced ferredoxin + 2 H+ + O2 -> Digalactosyldiacylglycerol (1-(9Z,12Z,15Z)-octadecatrienoyl,2-(4Z,7Z,10Z)-hexadecatrienoyl, 18:3(9Z,12Z,15Z)/16:3(4Z,7Z,10Z)) + 2 Oxidized ferredoxin + 2 H2O in the chloroplast. omega-3 desaturase (18:3(9Z,12Z,15Z)/16:3(4Z,7Z,10Z)) (DGDG), encoded by KAJ9514549.1 or KAJ9517723.1 or KAJ9518868.1 or KAJ9520879.1 or KAJ9521007.1 or KAJ9521241.1 or KAJ9530382.1 or KAJ9530495.1.
- Digalactosyldiacylglycerol (1-(9Z,12Z,15Z)-octadecatrienoyl,2-(4Z,7Z,10Z)-hexadecatrienoyl, 18:3(9Z,12Z,15Z)/16:3(4Z,7Z,10Z)) + 2 Reduced ferredoxin + 2 H+ + O2 -> Digalactosyldiacylglycerol (1-(9Z,12Z,15Z)-octadecatrienoyl,2-(4Z,7Z,10Z,13Z)-hexadecatetraenoyl, 18:3(9Z,12Z,15Z)/16:4(4Z,7Z,10Z,13Z)) + 2 Oxidized ferredoxin + 2 H2O in the chloroplast. digalatcosyldiacylglycerol 16-carbon delta4-desaturase (18:3(9Z,12Z,15Z)/16:4(4Z,7Z,10Z,13Z)), encoded by KAJ9511307.1 or KAJ9511330.1.
- Digalactosyldiacylglycerol (1-(9Z,12Z,15Z)-octadecatrienoyl,2-(4Z,7Z,10Z,13Z)-hexadecatetraenoyl, 18:3(9Z,12Z,15Z)/16:4(4Z,7Z,10Z,13Z)) + H2O -> D-Galactose + Monogalactosyldiacylglycerol (1-(9Z,12Z,15Z)-octadecatrienoyl,2-(4Z,7Z,10Z,13Z)-hexadecatetraenoyl, 18:3(9Z,12Z,15Z)/16:4(4Z,7Z,10Z,13Z)) in the chloroplast. digalactosyl-diacylglycerol galactohydrolase (18:3(9Z,12Z,15Z)/16:4(4Z,7Z,10Z,13Z)), encoded by KAJ9520902.1 or KAJ9521015.1 or KAJ9520902.1 or KAJ9521015.1.
- Digalactosyldiacylglycerol (1-(9Z,12Z,15Z)-octadecatrienoyl,2-(4Z,7Z,10Z)-hexadecatrienoyl, 18:3(9Z,12Z,15Z)/16:3(4Z,7Z,10Z)) + H2O -> D-Galactose + Monogalactosyldiacylglycerol (1-(9Z,12Z,15Z)-octadecatrienoyl,2-(4Z,7Z,10Z)-hexadecatrienoyl, 18:3(9Z,12Z,15Z)/16:3(4Z,7Z,10Z)) in the chloroplast. digalactosyl-diacylglycerol galactohydrolase (18:3(9Z,12Z,15Z)/16:3(4Z,7Z,10Z)), encoded by KAJ9520902.1 or KAJ9521015.1 or KAJ9520902.1 or KAJ9521015.1.
- Digalactosyldiacylglycerol (1-(9Z)-octadecenoyl,2-(7Z,10Z)-hexadecadienoyl, 18:1(9Z)/16:2(7Z,10Z)) + H2O -> D-Galactose + Monogalactosyldiacylglycerol (1-(9Z)-octadecenoyl,2-(7Z,10Z)-hexadecadienoyl, 18:1(9Z)/16:2(7Z,10Z)) in the chloroplast. digalactosyl-diacylglycerol galactohydrolase (18:1(9Z)/16:2(7Z,10Z)), encoded by KAJ9520902.1 or KAJ9521015.1 or KAJ9520902.1 or KAJ9521015.1.
- Digalactosyldiacylglycerol (1-(9Z)-octadecenoyl,2-(7Z,10Z)-hexadecadienoyl, 18:1(9Z)/16:2(7Z,10Z)) + 2 Reduced ferredoxin + 2 H+ + O2 -> Digalactosyldiacylglycerol (1-(9Z)-octadecenoyl,2-(7Z,10Z,13Z)-hexadecatrienoyl, 18:1(9Z)/16:3(7Z,10Z,13Z)) + 2 Oxidized ferredoxin + 2 H2O in the chloroplast. omega-3 desaturase (18:1(9Z)/16:3(7Z,10Z,13Z)) (DGDG), encoded by KAJ9514549.1 or KAJ9517723.1 or KAJ9518868.1 or KAJ9520879.1 or KAJ9521007.1 or KAJ9521241.1 or KAJ9530382.1 or KAJ9530495.1.
- Digalactosyldiacylglycerol (1-(9Z)-octadecenoyl,2-(7Z,10Z,13Z)-hexadecatrienoyl, 18:1(9Z)/16:3(7Z,10Z,13Z)) + H2O -> D-Galactose + Monogalactosyldiacylglycerol (1-(9Z)-octadecenoyl,2-(7Z,10Z,13Z)-hexadecatrienoyl, 18:1(9Z)/16:3(7Z,10Z,13Z)) in the chloroplast. digalactosyl-diacylglycerol galactohydrolase (18:1(9Z)/16:3(7Z,10Z,13Z)), encoded by KAJ9520902.1 or KAJ9521015.1 or KAJ9520902.1 or KAJ9521015.1.
- Digalactosyldiacylglycerol (1-(9Z)-octadecenoyl,2-(7Z,10Z,13Z)-hexadecatrienoyl, 18:1(9Z)/16:3(7Z,10Z,13Z)) + 2 Reduced ferredoxin + 2 H+ + O2 -> Digalactosyldiacylglycerol (1-(9Z,12Z)-octadecadienoyl,2-(7Z,10Z,13Z)-hexadecatrienoyl, 18:2(9Z,12Z)/16:3(7Z,10Z,13Z)) + 2 Oxidized ferredoxin + 2 H2O in the chloroplast. omega-6 desaturase (18:2(9Z,12Z)/16:3(7Z,10Z,13Z)) (DGDG), encoded by KAJ9514549.1 or KAJ9517723.1 or KAJ9518868.1 or KAJ9520879.1 or KAJ9521007.1 or KAJ9521241.1 or KAJ9530382.1 or KAJ9530495.1.
- Digalactosyldiacylglycerol (1-(9Z,12Z)-octadecadienoyl,2-(7Z,10Z,13Z)-hexadecatrienoyl, 18:2(9Z,12Z)/16:3(7Z,10Z,13Z)) + H2O -> D-Galactose + Monogalactosyldiacylglycerol (1-(9Z,12Z)-octadecadienoyl,2-(7Z,10Z,13Z)-hexadecatrienoyl, 18:2(9Z,12Z)/16:3(7Z,10Z,13Z)) in the chloroplast. digalactosyl-diacylglycerol galactohydrolase (18:2(9Z,12Z)/16:3(7Z,10Z,13Z)), encoded by KAJ9520902.1 or KAJ9521015.1 or KAJ9520902.1 or KAJ9521015.1.
- Digalactosyldiacylglycerol (1-(9Z,12Z)-octadecadienoyl,2-(7Z,10Z,13Z)-hexadecatrienoyl, 18:2(9Z,12Z)/16:3(7Z,10Z,13Z)) + 2 Reduced ferredoxin + 2 H+ + O2 -> Digalactosyldiacylglycerol (1-(9Z,12Z,15Z)-octadecatrienoyl,2-(7Z,10Z,13Z)-hexadecatrienoyl, 18:3(9Z,12Z,15Z)/16:3(7Z,10Z,13Z)) + 2 Oxidized ferredoxin + 2 H2O in the chloroplast. omega-3 desaturase (18:3(9Z,12Z,15Z)/16:3(7Z,10Z,13Z)) (DGDG), encoded by KAJ9514549.1 or KAJ9517723.1 or KAJ9518868.1 or KAJ9520879.1 or KAJ9521007.1 or KAJ9521241.1 or KAJ9530382.1 or KAJ9530495.1.
- Digalactosyldiacylglycerol (1-(9Z,12Z,15Z)-octadecatrienoyl,2-(7Z,10Z,13Z)-hexadecatrienoyl, 18:3(9Z,12Z,15Z)/16:3(7Z,10Z,13Z)) + H2O -> D-Galactose + Monogalactosyldiacylglycerol (1-(9Z,12Z,15Z)-octadecatrienoyl,2-(7Z,10Z,13Z)-hexadecatrienoyl, 18:3(9Z,12Z,15Z)/16:3(7Z,10Z,13Z)) in the chloroplast. digalactosyl-diacylglycerol galactohydrolase (18:3(9Z,12Z,15Z)/16:3(7Z,10Z,13Z)), encoded by KAJ9520902.1 or KAJ9521015.1 or KAJ9520902.1 or KAJ9521015.1.
- Digalactosyldiacylglycerol (1-(9Z,12Z,15Z)-octadecatrienoyl,2-(7Z,10Z,13Z)-hexadecatrienoyl, 18:3(9Z,12Z,15Z)/16:3(7Z,10Z,13Z)) + 2 Reduced ferredoxin + 2 H+ + O2 -> Digalactosyldiacylglycerol (1-(9Z,12Z,15Z)-octadecatrienoyl,2-(4Z,7Z,10Z,13Z)-hexadecatetraenoyl, 18:3(9Z,12Z,15Z)/16:4(4Z,7Z,10Z,13Z)) + 2 Oxidized ferredoxin + 2 H2O in the chloroplast. omega-3 desaturase (18:3(9Z,12Z,15Z)/16:4(4Z,7Z,10Z,13Z)) (DGDG), encoded by KAJ9514549.1 or KAJ9517723.1 or KAJ9518868.1 or KAJ9520879.1 or KAJ9521007.1 or KAJ9521241.1 or KAJ9530382.1 or KAJ9530495.1.
- Digalactosyldiacylglycerol (1-(9Z)-octadecenoyl,2-(7Z,10Z)-hexadecadienoyl, 18:1(9Z)/16:2(7Z,10Z)) + 2 Reduced ferredoxin + 2 H+ + O2 -> Digalactosyldiacylglycerol (1-(9Z,12Z)-octadecadienoyl,2-(7Z,10Z)-hexadecadienoyl, 18:2(9Z,12Z)/16:2(7Z,10Z)) + 2 Oxidized ferredoxin + 2 H2O in the chloroplast. omega-6 desaturase (18:2(9Z,12Z)/16:2(7Z,10Z)) (DGDG), encoded by KAJ9514549.1 or KAJ9517723.1 or KAJ9518868.1 or KAJ9520879.1 or KAJ9521007.1 or KAJ9521241.1 or KAJ9530382.1 or KAJ9530495.1.
- Digalactosyldiacylglycerol (1-(9Z,12Z)-octadecadienoyl,2-(7Z,10Z)-hexadecadienoyl, 18:2(9Z,12Z)/16:2(7Z,10Z)) + 2 Reduced ferredoxin + 2 H+ + O2 -> Digalactosyldiacylglycerol (1-(9Z,12Z)-octadecadienoyl,2-(4Z,7Z,10Z)-hexadecatrienoyl, 18:2(9Z,12Z)/16:3(4Z,7Z,10Z)) + 2 Oxidized ferredoxin + 2 H2O in the chloroplast. digalatcosyldiacylglycerol 16-carbon delta4-desaturase (18:2(9Z,12Z)/16:3(4Z,7Z,10Z)), encoded by KAJ9511307.1 or KAJ9511330.1.
- Digalactosyldiacylglycerol (1-(9Z,12Z)-octadecadienoyl,2-(7Z,10Z)-hexadecadienoyl, 18:2(9Z,12Z)/16:2(7Z,10Z)) + H2O -> D-Galactose + Monogalactosyldiacylglycerol (1-(9Z,12Z)-octadecadienoyl,2-(7Z,10Z)-hexadecadienoyl, 18:2(9Z,12Z)/16:2(7Z,10Z)) in the chloroplast. digalactosyl-diacylglycerol galactohydrolase (18:2(9Z,12Z)/16:2(7Z,10)), encoded by KAJ9520902.1 or KAJ9521015.1 or KAJ9520902.1 or KAJ9521015.1.
- Digalactosyldiacylglycerol (1-(9Z,12Z)-octadecadienoyl,2-(7Z,10Z)-hexadecadienoyl, 18:2(9Z,12Z)/16:2(7Z,10Z)) + 2 Reduced ferredoxin + 2 H+ + O2 -> Digalactosyldiacylglycerol (1-(9Z,12Z)-octadecadienoyl,2-(7Z,10Z,13Z)-hexadecatrienoyl, 18:2(9Z,12Z)/16:3(7Z,10Z,13Z)) + 2 Oxidized ferredoxin + 2 H2O in the chloroplast. omega-3 desaturase (18:2(9Z,12Z)/16:3(7Z,10Z,13Z)) (DGDG), encoded by KAJ9514549.1 or KAJ9517723.1 or KAJ9518868.1 or KAJ9520879.1 or KAJ9521007.1 or KAJ9521241.1 or KAJ9530382.1 or KAJ9530495.1.
- Digalactosyldiacylglycerol (1-(9Z,12Z)-octadecadienoyl,2-(7Z,10Z)-hexadecadienoyl, 18:2(9Z,12Z)/16:2(7Z,10Z)) + 2 Reduced ferredoxin + 2 H+ + O2 -> Digalactosyldiacylglycerol (1-(9Z,12Z,15Z)-octadecatrienoyl,2-(7Z,10Z)-hexadecadienoyl, 18:3(9Z,12Z,15Z)/16:2(7Z,10Z)) + 2 Oxidized ferredoxin + 2 H2O in the chloroplast. omega-3 desaturase (18:3(9Z,12Z,15Z)/16:2(7Z,10Z)) (DGDG), encoded by KAJ9514549.1 or KAJ9517723.1 or KAJ9518868.1 or KAJ9520879.1 or KAJ9521007.1 or KAJ9521241.1 or KAJ9530382.1 or KAJ9530495.1.
- Digalactosyldiacylglycerol (1-(9Z,12Z,15Z)-octadecatrienoyl,2-(7Z,10Z)-hexadecadienoyl, 18:3(9Z,12Z,15Z)/16:2(7Z,10Z)) + 2 Reduced ferredoxin + 2 H+ + O2 -> Digalactosyldiacylglycerol (1-(9Z,12Z,15Z)-octadecatrienoyl,2-(4Z,7Z,10Z)-hexadecatrienoyl, 18:3(9Z,12Z,15Z)/16:3(4Z,7Z,10Z)) + 2 Oxidized ferredoxin + 2 H2O in the chloroplast. digalatcosyldiacylglycerol 16-carbon delta4-desaturase (18:3(9Z,12Z,15Z)/16:3(4Z,7Z,10Z)), encoded by KAJ9511307.1 or KAJ9511330.1.
- Digalactosyldiacylglycerol (1-(9Z,12Z,15Z)-octadecatrienoyl,2-(7Z,10Z)-hexadecadienoyl, 18:3(9Z,12Z,15Z)/16:2(7Z,10Z)) + H2O -> D-Galactose + Monogalactosyldiacylglycerol (1-(9Z,12Z,15Z)-octadecatrienoyl,2-(7Z,10Z)-hexadecadienoyl, 18:3(9Z,12Z,15Z)/16:2(7Z,10Z)) in the chloroplast. digalactosyl-diacylglycerol galactohydrolase (18:3(9Z,12Z,15Z)/16:2(7Z,10)), encoded by KAJ9520902.1 or KAJ9521015.1 or KAJ9520902.1 or KAJ9521015.1.
- Digalactosyldiacylglycerol (1-(9Z,12Z,15Z)-octadecatrienoyl,2-(7Z,10Z)-hexadecadienoyl, 18:3(9Z,12Z,15Z)/16:2(7Z,10Z)) + 2 Reduced ferredoxin + 2 H+ + O2 -> Digalactosyldiacylglycerol (1-(9Z,12Z,15Z)-octadecatrienoyl,2-(7Z,10Z,13Z)-hexadecatrienoyl, 18:3(9Z,12Z,15Z)/16:3(7Z,10Z,13Z)) + 2 Oxidized ferredoxin + 2 H2O in the chloroplast. omega-3 desaturase (18:3(9Z,12Z,15Z)/16:3(7Z,10Z,13Z)) (DGDG), encoded by KAJ9514549.1 or KAJ9517723.1 or KAJ9518868.1 or KAJ9520879.1 or KAJ9521007.1 or KAJ9521241.1 or KAJ9530382.1 or KAJ9530495.1.
- Digalactosyldiacylglycerol (1-(9Z)-octadecenoyl,2-(7Z)-hexadecenoyl, 18:1(9Z)/16:1(7Z)) + 2 Reduced ferredoxin + 2 H+ + O2 -> Digalactosyldiacylglycerol (1-(9Z,12Z)-octadecadienoyl,2-(7Z)-hexadecenoyl, 18:2(9Z,12Z)/16:1(7Z)) + 2 Oxidized ferredoxin + 2 H2O in the chloroplast. omega-6 desaturase (18:2(9Z,12Z)/16:1(7Z)) (DGDG), encoded by KAJ9514549.1 or KAJ9517723.1 or KAJ9518868.1 or KAJ9520879.1 or KAJ9521007.1 or KAJ9521241.1 or KAJ9530382.1 or KAJ9530495.1.
- Digalactosyldiacylglycerol (1-(9Z,12Z)-octadecadienoyl,2-(7Z)-hexadecenoyl, 18:2(9Z,12Z)/16:1(7Z)) + H2O -> D-Galactose + Monogalactosyldiacylglycerol (1-(9Z,12Z)-octadecadienoyl,2-(7Z)-hexadecenoyl, 18:2(9Z,12Z)/16:1(7Z)) in the chloroplast. digalactosyl-diacylglycerol galactohydrolase (18:2(9Z,12Z)/16:1(7Z)), encoded by KAJ9520902.1 or KAJ9521015.1 or KAJ9520902.1 or KAJ9521015.1.
- Digalactosyldiacylglycerol (1-(9Z,12Z)-octadecadienoyl,2-(7Z)-hexadecenoyl, 18:2(9Z,12Z)/16:1(7Z)) + 2 Reduced ferredoxin + 2 H+ + O2 -> Digalactosyldiacylglycerol (1-(9Z,12Z)-octadecadienoyl,2-(7Z,10Z)-hexadecadienoyl, 18:2(9Z,12Z)/16:2(7Z,10Z)) + 2 Oxidized ferredoxin + 2 H2O in the chloroplast. omega-6 desaturase (18:2(9Z,12Z)/16:2(7Z,10Z)) (DGDG), encoded by KAJ9514549.1 or KAJ9517723.1 or KAJ9518868.1 or KAJ9520879.1 or KAJ9521007.1 or KAJ9521241.1 or KAJ9530382.1 or KAJ9530495.1.
- Digalactosyldiacylglycerol (1-(9Z)-octadecenoyl,2-hexadecanoyl, 18:1(9Z)/16:0) + H2O -> D-Galactose + Monogalactosyldiacylglycerol (1-(9Z)-octadecenoyl,2-hexadecanoyl, 18:1(9Z)/16:0) in the chloroplast. digalactosyl-diacylglycerol galactohydrolase (18:1(9Z)/16:0), encoded by KAJ9520902.1 or KAJ9521015.1 or KAJ9520902.1 or KAJ9521015.1.
- 2 Reduced ferredoxin + 2 H+ + Monogalactosyldiacylglycerol (1-(9Z)-octadecenoyl,2-hexadecanoyl, 18:1(9Z)/16:0) + O2 -> 2 Oxidized ferredoxin + 2 H2O + Monogalactosyldiacylglycerol (1-(9Z)-octadecenoyl,2-(7Z)-hexadecenoyl, 18:1(9Z)/16:1(7Z)) in the chloroplast. monogalatcosyldiacylglycerol palmitate delta7-desaturase (18:1(9Z)/16:1(7Z)), encoded by KAJ9506293.1 or KAJ9520820.1 or KAJ9530244.1.
- 2 Reduced ferredoxin + 2 H+ + Monogalactosyldiacylglycerol (1-(9Z)-octadecenoyl,2-hexadecanoyl, 18:1(9Z)/16:0) + O2 -> 2 Oxidized ferredoxin + 2 H2O + Monogalactosyldiacylglycerol (1-(9Z,12Z)-octadecadienoyl,2-hexadecanoyl, 18:2(9Z,12Z)/16:0) in the chloroplast. omega-6 desaturase (18:2(9Z,12Z)/16:0) (MGDG), encoded by KAJ9514549.1 or KAJ9517723.1 or KAJ9518868.1 or KAJ9520879.1 or KAJ9521007.1 or KAJ9521241.1 or KAJ9530382.1 or KAJ9530495.1.
- 2 Reduced ferredoxin + 2 H+ + Monogalactosyldiacylglycerol (1-(9Z,12Z)-octadecadienoyl,2-hexadecanoyl, 18:2(9Z,12Z)/16:0) + O2 -> 2 Oxidized ferredoxin + 2 H2O + Monogalactosyldiacylglycerol (1-(9Z,12Z)-octadecadienoyl,2-(7Z)-hexadecenoyl, 18:2(9Z,12Z)/16:1(7Z)) in the chloroplast. monogalatcosyldiacylglycerol palmitate delta7-desaturase (18:2(9Z,12Z)/16:1(7Z)), encoded by KAJ9506293.1 or KAJ9520820.1 or KAJ9530244.1.
- 2 Reduced ferredoxin + 2 H+ + Monogalactosyldiacylglycerol (1-(9Z,12Z)-octadecadienoyl,2-hexadecanoyl, 18:2(9Z,12Z)/16:0) + O2 -> 2 Oxidized ferredoxin + 2 H2O + Monogalactosyldiacylglycerol (1-(9Z,12Z,15Z)-octadecatrienoyl,2-hexadecanoyl, 18:3(9Z,12Z,15Z)/16:0) in the chloroplast. omega-3 desaturase (18:3(9Z,12Z,15Z)/16:0) (MGDG), encoded by KAJ9514549.1 or KAJ9517723.1 or KAJ9518868.1 or KAJ9520879.1 or KAJ9521007.1 or KAJ9521241.1 or KAJ9530382.1 or KAJ9530495.1.
- Digalactosyldiacylglycerol (1-(9Z)-octadecenoyl,2-hexadecanoyl, 18:1(9Z)/16:0) + 2 Reduced ferredoxin + 2 H+ + O2 -> Digalactosyldiacylglycerol (1-(9Z,12Z)-octadecadienoyl,2-hexadecanoyl, 18:2(9Z,12Z)/16:0) + 2 Oxidized ferredoxin + 2 H2O in the chloroplast. omega-6 desaturase (18:2(9Z,12Z)/16:0) (DGDG), encoded by KAJ9514549.1 or KAJ9517723.1 or KAJ9518868.1 or KAJ9520879.1 or KAJ9521007.1 or KAJ9521241.1 or KAJ9530382.1 or KAJ9530495.1.
- Digalactosyldiacylglycerol (1-(9Z,12Z)-octadecadienoyl,2-hexadecanoyl, 18:2(9Z,12Z)/16:0) + 2 Reduced ferredoxin + 2 H+ + O2 -> Digalactosyldiacylglycerol (1-(9Z,12Z)-octadecadienoyl,2-(7Z)-hexadecenoyl, 18:2(9Z,12Z)/16:1(7Z)) + 2 Oxidized ferredoxin + 2 H2O in the chloroplast. digalatcosyldiacylglycerol palmitate delta7-desaturase (18:2(9Z,12Z)/16:1(7Z)), encoded by KAJ9506293.1 or KAJ9520820.1 or (KAJ9530244.1 and KAJ9511307.1) or KAJ9511330.1.